A KEGG organism pathway
Organism: Ipomoea triloba (trilobed morning glory) (Eukaryotes > Plants > Eudicots > Morning-glory family) (part 3 of 13)
Projected from a reference pathway through KEGG orthologs, so not all of it need apply to this organism.

Reaction sequence 15 (genes listed for only part of it):
1) 5-Phospho-alpha-D-ribose 1-diphosphate + L-Glutamine <=> 5-Phosphoribosylamine. 5-Phosphoribosylamine + Diphosphate + L-Glutamate <=> L-Glutamine + 5-Phospho-alpha-D-ribose 1-diphosphate + H2O (R01072, EC 2.4.2.14). Catalysed by amidophosphoribosyltransferase: 116030045, 116032514.
2) 5-Phosphoribosylamine <=> 5'-Phosphoribosylglycinamide. ATP + 5-Phosphoribosylamine + Glycine <=> ADP + Orthophosphate + 5'-Phosphoribosylglycinamide (R04144, EC 6.3.4.13). Catalysed by phosphoribosylamine---glycine ligase: 116027208.
3) 5'-Phosphoribosylglycinamide <=> 5'-Phosphoribosyl-N-formylglycinamide. 10-Formyltetrahydrofolate + 5'-Phosphoribosylglycinamide <=> Tetrahydrofolate + 5'-Phosphoribosyl-N-formylglycinamide (R04325, EC 2.1.2.2). Catalysed by phosphoribosylglycinamide formyltransferase: 116026721.
4) 5'-Phosphoribosyl-N-formylglycinamide <=> 2-(Formamido)-N1-(5'-phosphoribosyl)acetamidine. ATP + 5'-Phosphoribosyl-N-formylglycinamide + L-Glutamine + H2O <=> ADP + Orthophosphate + 2-(Formamido)-N1-(5'-phosphoribosyl)acetamidine + L-Glutamate (R04463, EC 6.3.5.3). Catalysed by phosphoribosylformylglycinamidine synthase: 116012096, 116018927.
5) 2-(Formamido)-N1-(5'-phosphoribosyl)acetamidine <=> Aminoimidazole ribotide. ATP + 2-(Formamido)-N1-(5'-phosphoribosyl)acetamidine <=> ADP + Orthophosphate + Aminoimidazole ribotide (R04208, EC 6.3.3.1). Catalysed by phosphoribosylformylglycinamidine cyclo-ligase: 115995731, 116032672.
6) Aminoimidazole ribotide <=> 5-Carboxyamino-1-(5-phospho-D-ribosyl)imidazole. Reaction R07404. No gene is listed for this step.
7) 5-Carboxyamino-1-(5-phospho-D-ribosyl)imidazole <=> 1-(5-Phospho-D-ribosyl)-5-amino-4-imidazolecarboxylate. Reaction R07405. No gene is listed for this step.
Alternative to steps 6-7: Aminoimidazole ribotide <=> 1-(5-Phospho-D-ribosyl)-5-amino-4-imidazolecarboxylate. 1-(5-Phospho-D-ribosyl)-5-amino-4-imidazolecarboxylate <=> Aminoimidazole ribotide + CO2 (R04209, EC 4.1.1.21). Catalysed by phosphoribosylaminoimidazole carboxylase: 115999660, 116021020, 116027506.
8) 1-(5-Phospho-D-ribosyl)-5-amino-4-imidazolecarboxylate <=> 1-(5'-Phosphoribosyl)-5-amino-4-(N-succinocarboxamide)-imidazole. ATP + 1-(5-Phospho-D-ribosyl)-5-amino-4-imidazolecarboxylate + L-Aspartate <=> ADP + Orthophosphate + 1-(5'-Phosphoribosyl)-5-amino-4-(N-succinocarboxamide)-imidazole (R04591, EC 6.3.2.6). Catalysed by phosphoribosylaminoimidazole-succinocarboxamide synthase: 116021920.
9) 1-(5'-Phosphoribosyl)-5-amino-4-(N-succinocarboxamide)-imidazole <=> 1-(5'-Phosphoribosyl)-5-amino-4-imidazolecarboxamide. 1-(5'-Phosphoribosyl)-5-amino-4-(N-succinocarboxamide)-imidazole <=> Fumarate + 1-(5'-Phosphoribosyl)-5-amino-4-imidazolecarboxamide (R04559, EC 4.3.2.2). Catalysed by adenylosuccinate lyase: 116005212, 116007630.
10) 1-(5'-Phosphoribosyl)-5-amino-4-imidazolecarboxamide <=> 1-(5'-Phosphoribosyl)-5-formamido-4-imidazolecarboxamide. 10-Formyltetrahydrofolate + 1-(5'-Phosphoribosyl)-5-amino-4-imidazolecarboxamide <=> Tetrahydrofolate + 1-(5'-Phosphoribosyl)-5-formamido-4-imidazolecarboxamide (R04560, EC 2.1.2.3). Catalysed by phosphoribosylaminoimidazolecarboxamide formyltransferase / IMP cyclohydrolase: 116033709.
11) 1-(5'-Phosphoribosyl)-5-formamido-4-imidazolecarboxamide <=> IMP. IMP + H2O <=> 1-(5'-Phosphoribosyl)-5-formamido-4-imidazolecarboxamide (R01127, EC 3.5.4.10). Catalysed by phosphoribosylaminoimidazolecarboxamide formyltransferase / IMP cyclohydrolase: 116033709.

Reaction sequence 16 (genes listed for only part of it):
1) L-Methionine <=> S-Adenosyl-L-methionine. Orthophosphate + Diphosphate + S-Adenosyl-L-methionine <=> ATP + L-Methionine + H2O (R00177, EC 2.5.1.6). Catalysed by S-adenosylmethionine synthetase: 116002540, 116006383, 116006646, 116022734, 116029928.
2) S-Adenosyl-L-methionine <=> S-Adenosylmethioninamine. S-Adenosyl-L-methionine + H+ <=> S-Adenosylmethioninamine + CO2 (R00178, EC 4.1.1.50). Catalysed by S-adenosylmethionine decarboxylase: 116003005, 116004597, 116012516, 116015555, 116019543, 116024944, 116025560.
3) S-Adenosylmethioninamine <=> 5'-Methylthioadenosine. S-Adenosylmethioninamine + Putrescine <=> 5'-Methylthioadenosine + Spermidine (R01920, EC 2.5.1.16). Catalysed by spermidine synthase: 115999909, 116014328, 116019741, 116028022.
4) 5'-Methylthioadenosine <=> 5-Methylthio-D-ribose. 5'-Methylthioadenosine + H2O <=> Adenine + 5-Methylthio-D-ribose (R01401, EC 3.2.2.16). Catalysed by 5'-methylthioadenosine nucleosidase: 115999016, 116032600.
5) 5-Methylthio-D-ribose <=> S-Methyl-5-thio-D-ribose 1-phosphate. ATP + 5-Methylthio-D-ribose <=> ADP + S-Methyl-5-thio-D-ribose 1-phosphate (R04143, EC 2.7.1.100). Catalysed by 5-methylthioribose kinase: 116032482.
6) S-Methyl-5-thio-D-ribose 1-phosphate <=> S-Methyl-5-thio-D-ribulose 1-phosphate (R04420, EC 5.3.1.23). Catalysed by methylthioribose-1-phosphate isomerase: 116018845.
7) S-Methyl-5-thio-D-ribulose 1-phosphate <=> 2,3-Diketo-5-methylthiopentyl-1-phosphate. S-Methyl-5-thio-D-ribulose 1-phosphate <=> 2,3-Diketo-5-methylthiopentyl-1-phosphate + H2O (R07392, EC 4.2.1.109). Catalysed by methylthioribulose 1-phosphate dehydratase / enolase-phosphatase E1: 116022955, 116029811.
8) 2,3-Diketo-5-methylthiopentyl-1-phosphate <=> 2-Hydroxy-3-keto-5-methylthiopentenyl-1-phosphate. Reaction R07393. No gene is listed for this step.
9) 2-Hydroxy-3-keto-5-methylthiopentenyl-1-phosphate <=> 1,2-Dihydroxy-5-(methylthio)pent-1-en-3-one. Reaction R07394. No gene is listed for this step.
Alternative to steps 8-9: 2,3-Diketo-5-methylthiopentyl-1-phosphate <=> 1,2-Dihydroxy-5-(methylthio)pent-1-en-3-one. 2,3-Diketo-5-methylthiopentyl-1-phosphate + H2O <=> 1,2-Dihydroxy-5-(methylthio)pent-1-en-3-one + Orthophosphate (R07395, EC 3.1.3.77). Catalysed by methylthioribulose 1-phosphate dehydratase / enolase-phosphatase E1: 116022955, 116029811.
10) 1,2-Dihydroxy-5-(methylthio)pent-1-en-3-one <=> 4-Methylthio-2-oxobutanoic acid. 1,2-Dihydroxy-5-(methylthio)pent-1-en-3-one + Oxygen <=> 4-Methylthio-2-oxobutanoic acid + Formate (R07364, EC 1.13.11.54). Catalysed by 1,2-dihydroxy-3-keto-5-methylthiopentene dioxygenase: 116000946, 116001611.
11) 4-Methylthio-2-oxobutanoic acid => L-Methionine. 4-Methylthio-2-oxobutanoic acid + L-Glutamate <=> L-Methionine + 2-Oxoglutarate (R07396, EC 2.6.1.5). Catalysed by tyrosine aminotransferase: 116009845, 116010592, 116011470. Alternatively: L-Glutamine + 4-Methylthio-2-oxobutanoic acid <=> 2-Oxoglutaramate + L-Methionine (R12507, EC 2.6.1.117). Catalysed by L-glutamine---4-(methylsulfanyl)-2-oxobutanoate aminotransferase: 116002635.

Reaction sequence 17:
1) L-Glutamate <=> L-Glutamyl-tRNA(Glu). tRNA(Glu) + L-Glutamate + ATP <=> L-Glutamyl-tRNA(Glu) + Diphosphate + AMP (R05578, EC 6.1.1.17). Catalysed by glutamyl-tRNA synthetase: 115999703, 116013614, 116029357.
2) L-Glutamyl-tRNA(Glu) <=> (S)-4-Amino-5-oxopentanoate. L-Glutamyl-tRNA(Glu) + NADPH + H+ <=> (S)-4-Amino-5-oxopentanoate + tRNA(Glu) + NADP+ (R04109, EC 1.2.1.70). Catalysed by glutamyl-tRNA reductase: 116022201, 116022631, 116027448, 116030000.
3) (S)-4-Amino-5-oxopentanoate <=> 5-Aminolevulinate. 5-Aminolevulinate <=> (S)-4-Amino-5-oxopentanoate (R02272, EC 5.4.3.8). Catalysed by glutamate-1-semialdehyde 2,1-aminomutase: 116004559.
4) 5-Aminolevulinate <=> Porphobilinogen. 2 5-Aminolevulinate <=> Porphobilinogen + 2 H2O (R00036, EC 4.2.1.24). Catalysed by porphobilinogen synthase: 116016301.
5) Porphobilinogen <=> Hydroxymethylbilane. 4 Porphobilinogen + H2O <=> Hydroxymethylbilane + 4 Ammonia (R00084, EC 2.5.1.61). Catalysed by hydroxymethylbilane synthase: 116032002.
6) Hydroxymethylbilane <=> Uroporphyrinogen III. Hydroxymethylbilane <=> Uroporphyrinogen III + H2O (R03165, EC 4.2.1.75). Catalysed by uroporphyrinogen-III synthase: 116021694, 116022633.
7) Uroporphyrinogen III <=> Coproporphyrinogen III. Uroporphyrinogen III <=> Coproporphyrinogen III + 4 CO2 (R03197, EC 4.1.1.37). Catalysed by uroporphyrinogen decarboxylase: 116009844, 116023152.
8) Coproporphyrinogen III <=> Protoporphyrinogen IX. Coproporphyrinogen III + Oxygen <=> Protoporphyrinogen IX + 2 CO2 + 2 H2O (R03220, EC 1.3.3.3). Catalysed by coproporphyrinogen III oxidase: 116027141, 116032747.
9) Protoporphyrinogen IX <=> Protoporphyrin. Protoporphyrinogen IX + 3 Oxygen <=> Protoporphyrin + 3 Hydrogen peroxide (R03222, EC 1.3.3.4). Catalysed by protoporphyrinogen/coproporphyrinogen III oxidase: 116017104, 116023105.
10) Protoporphyrin <=> Heme. Protoporphyrin + Fe2+ <=> Heme + 2 H+ (R00310, EC 4.98.1.1). Catalysed by protoporphyrin/coproporphyrin ferrochelatase: 115998842, 116007010.

Reaction sequence 18 (genes listed for only part of it):
1) Chorismate <=> Isochorismate (R01717, EC 5.4.4.2). Catalysed by menaquinone-specific isochorismate synthase: 116010579; isochorismate synthase / 2-succinyl-5-enolpyruvyl-6-hydroxy-3-cyclohexene-1-carboxylate synthase / 2-succinyl-6-hydroxy-2,4-cyclohexadiene-1-carboxylate synthase / o-succinylbenzoate synthase: 116001545.
2) Isochorismate <=> 2-Succinyl-5-enolpyruvyl-6-hydroxy-3-cyclohexene-1-carboxylate. Isochorismate + 2-Oxoglutarate <=> 2-Succinyl-5-enolpyruvyl-6-hydroxy-3-cyclohexene-1-carboxylate + CO2 (R08165, EC 2.2.1.9). Catalysed by isochorismate synthase / 2-succinyl-5-enolpyruvyl-6-hydroxy-3-cyclohexene-1-carboxylate synthase / 2-succinyl-6-hydroxy-2,4-cyclohexadiene-1-carboxylate synthase / o-succinylbenzoate synthase: 116001545.
3) 2-Succinyl-5-enolpyruvyl-6-hydroxy-3-cyclohexene-1-carboxylate <=> (1R,6R)-6-Hydroxy-2-succinylcyclohexa-2,4-diene-1-carboxylate. 2-Succinyl-5-enolpyruvyl-6-hydroxy-3-cyclohexene-1-carboxylate <=> (1R,6R)-6-Hydroxy-2-succinylcyclohexa-2,4-diene-1-carboxylate + Pyruvate (R08166, EC 4.2.99.20). Catalysed by isochorismate synthase / 2-succinyl-5-enolpyruvyl-6-hydroxy-3-cyclohexene-1-carboxylate synthase / 2-succinyl-6-hydroxy-2,4-cyclohexadiene-1-carboxylate synthase / o-succinylbenzoate synthase: 116001545.
4) (1R,6R)-6-Hydroxy-2-succinylcyclohexa-2,4-diene-1-carboxylate <=> 2-Succinylbenzoate. 2-Succinylbenzoate + H2O <=> (1R,6R)-6-Hydroxy-2-succinylcyclohexa-2,4-diene-1-carboxylate (R04031, EC 4.2.1.113). Catalysed by isochorismate synthase / 2-succinyl-5-enolpyruvyl-6-hydroxy-3-cyclohexene-1-carboxylate synthase / 2-succinyl-6-hydroxy-2,4-cyclohexadiene-1-carboxylate synthase / o-succinylbenzoate synthase: 116001545.
5) 2-Succinylbenzoate <=> 2-Succinylbenzoyl-CoA. ATP + 2-Succinylbenzoate + CoA <=> AMP + Diphosphate + 2-Succinylbenzoyl-CoA (R04030, EC 6.2.1.26). Catalysed by o-succinylbenzoate---CoA ligase: 116031863.
6) 2-Succinylbenzoyl-CoA <=> 1,4-Dihydroxy-2-naphthoyl-CoA. 2-Succinylbenzoyl-CoA <=> 1,4-Dihydroxy-2-naphthoyl-CoA + H2O (R07263, EC 4.1.3.36). Catalysed by naphthoate synthase: 116024676.
7) 1,4-Dihydroxy-2-naphthoyl-CoA <=> 1,4-Dihydroxy-2-naphthoate. 1,4-Dihydroxy-2-naphthoyl-CoA + H2O <=> 1,4-Dihydroxy-2-naphthoate + CoA (R07262, EC 3.1.2.28). Catalysed by 1,4-dihydroxy-2-naphthoyl-CoA hydrolase: 115998158, 116030373.
8) 1,4-Dihydroxy-2-naphthoate <=> 2-Carboxy-1,4-naphthoquinone. Reaction R12254. No gene is listed for this step.
9) 2-Carboxy-1,4-naphthoquinone + Phytyl diphosphate <=> 2-Phytyl-1,4-naphthoquinone. Phytyl diphosphate + 2-Carboxy-1,4-naphthoquinone <=> 2-Phytyl-1,4-naphthoquinone + Diphosphate + CO2 (R12255, EC 2.5.1.130). Catalysed by 2-carboxy-1,4-naphthoquinone phytyltransferase: 116028600.
10) 2-Phytyl-1,4-naphthoquinone <=> Demethylphylloquinol. 2-Phytyl-1,4-naphthoquinone + NADPH + H+ <=> Demethylphylloquinol + NADP+ (R11061, EC 1.6.5.12). Catalysed by demethylphylloquinone reductase: 116012717.
11) Demethylphylloquinol <=> Phylloquinol. Demethylphylloquinol + S-Adenosyl-L-methionine <=> Phylloquinol + S-Adenosyl-L-homocysteine (R04994, EC 2.1.1.329). Catalysed by demethylphylloquinol methyltransferase: 115998674.

Reaction sequence 19:
1) GTP <=> 2,5-Diamino-6-(5-phospho-D-ribosylamino)pyrimidin-4(3H)-one. GTP + 4 H2O <=> Formate + 2,5-Diamino-6-(5-phospho-D-ribosylamino)pyrimidin-4(3H)-one + 2 Orthophosphate (R00425, EC 3.5.4.25). Catalysed by 3,4-dihydroxy 2-butanone 4-phosphate synthase / GTP cyclohydrolase II: 116018801, 116025607, 116029470, 116031257.
2) 2,5-Diamino-6-(5-phospho-D-ribosylamino)pyrimidin-4(3H)-one <=> 5-Amino-6-(5'-phosphoribosylamino)uracil. 2,5-Diamino-6-(5-phospho-D-ribosylamino)pyrimidin-4(3H)-one + H2O <=> 5-Amino-6-(5'-phosphoribosylamino)uracil + Ammonia (R03459, EC 3.5.4.26). Catalysed by diaminohydroxyphosphoribosylaminopyrimidine deaminase / 5-amino-6-(5-phosphoribosylamino)uracil reductase: 116007263, 116026546.
3) 5-Amino-6-(5'-phosphoribosylamino)uracil <=> 5-Amino-6-(5'-phospho-D-ribitylamino)uracil. 5-Amino-6-(5'-phospho-D-ribitylamino)uracil + NADP+ <=> 5-Amino-6-(5'-phosphoribosylamino)uracil + NADPH + H+ (R03458, EC 1.1.1.193). Catalysed by diaminohydroxyphosphoribosylaminopyrimidine deaminase / 5-amino-6-(5-phosphoribosylamino)uracil reductase: 116007263, 116026546.
4) 5-Amino-6-(5'-phospho-D-ribitylamino)uracil <=> 5-Amino-6-(1-D-ribitylamino)uracil. 5-Amino-6-(5'-phospho-D-ribitylamino)uracil + H2O <=> 5-Amino-6-(1-D-ribitylamino)uracil + Orthophosphate (R07280, EC 3.1.3.104). Catalysed by FMN hydrolase / 5-amino-6-(5-phospho-D-ribitylamino)uracil phosphatase: 116005491; 5-amino-6-(5-phospho-D-ribitylamino)uracil phosphatase: 116029991.
5) New starting compound: D-Ribulose 5-phosphate <=> L-3,4-Dihydroxybutan-2-one 4-phosphate. D-Ribulose 5-phosphate <=> L-3,4-Dihydroxybutan-2-one 4-phosphate + Formate (R07281, EC 4.1.99.12). Catalysed by 3,4-dihydroxy 2-butanone 4-phosphate synthase / GTP cyclohydrolase II: 116018801, 116025607, 116029470, 116031257.
6) 5-Amino-6-(1-D-ribitylamino)uracil + L-3,4-Dihydroxybutan-2-one 4-phosphate <=> 6,7-Dimethyl-8-(D-ribityl)lumazine. 5-Amino-6-(1-D-ribitylamino)uracil + L-3,4-Dihydroxybutan-2-one 4-phosphate <=> 6,7-Dimethyl-8-(D-ribityl)lumazine + 2 H2O + Orthophosphate (R04457, EC 2.5.1.78). Catalysed by 6,7-dimethyl-8-ribityllumazine synthase: 116018148.
7) 6,7-Dimethyl-8-(D-ribityl)lumazine <=> Riboflavin. 2 6,7-Dimethyl-8-(D-ribityl)lumazine <=> Riboflavin + 5-Amino-6-(1-D-ribitylamino)uracil (R00066, EC 2.5.1.9). Catalysed by riboflavin synthase: 115995672, 116014457.
8) Riboflavin <=> FMN. ATP + Riboflavin <=> ADP + FMN (R00549, EC 2.7.1.26). Catalysed by riboflavin kinase / FMN hydrolase: 116003727, 116010211.
9) FMN <=> FAD. ATP + FMN <=> Diphosphate + FAD (R00161, EC 2.7.7.2). Catalysed by FAD synthetase: 116033344, 116033430, 116033519.

Reaction sequence 20:
1) L-Leucine <=> 4-Methyl-2-oxopentanoate. L-Leucine + 2-Oxoglutarate <=> 4-Methyl-2-oxopentanoate + L-Glutamate (R01090, EC 2.6.1.42). Catalysed by branched-chain amino acid aminotransferase: 115999636, 116014361, 116022427, 116023117.
2) 4-Methyl-2-oxopentanoate + Enzyme N6-(lipoyl)lysine => [Dihydrolipoyllysine-residue (2-methylpropanoyl)transferase] S-(3-methylbutanoyl)dihydrolipoyllysine. 4-Methyl-2-oxopentanoate + Thiamin diphosphate <=> 3-Methyl-1-hydroxybutyl-ThPP + CO2 (R07601, EC 1.2.4.4). Catalysed by 2-oxoisovalerate dehydrogenase E1 component subunit alpha: 116012752, 116028332; 2-oxoisovalerate dehydrogenase E1 component subunit beta: 116024021. Then: 3-Methyl-1-hydroxybutyl-ThPP + Enzyme N6-(lipoyl)lysine <=> [Dihydrolipoyllysine-residue (2-methylpropanoyl)transferase] S-(3-methylbutanoyl)dihydrolipoyllysine + Thiamin diphosphate (R07602, EC 1.2.4.4). Catalysed by 2-oxoisovalerate dehydrogenase E1 component subunit alpha: 116012752, 116028332; 2-oxoisovalerate dehydrogenase E1 component subunit beta: 116024021.
3) [Dihydrolipoyllysine-residue (2-methylpropanoyl)transferase] S-(3-methylbutanoyl)dihydrolipoyllysine <=> 3-Methylbutanoyl-CoA + Enzyme N6-(dihydrolipoyl)lysine. 3-Methylbutanoyl-CoA + Enzyme N6-(dihydrolipoyl)lysine <=> CoA + [Dihydrolipoyllysine-residue (2-methylpropanoyl)transferase] S-(3-methylbutanoyl)dihydrolipoyllysine (R04097, EC 2.3.1.168). Catalysed by 2-oxoisovalerate dehydrogenase E2 component (dihydrolipoyl transacylase): 116017142.
4) Enzyme N6-(dihydrolipoyl)lysine <=> Enzyme N6-(lipoyl)lysine. Enzyme N6-(dihydrolipoyl)lysine + NAD+ <=> Enzyme N6-(lipoyl)lysine + NADH + H+ (R07618, EC 1.8.1.4). Catalysed by dihydrolipoyl dehydrogenase: 116001576, 116001578, 116002050, 116002052, 116002053, 116007436, 116028016, 116033581.
5) From the product of step 3: 3-Methylbutanoyl-CoA <=> 3-Methylcrotonyl-CoA. 3-Methylbutanoyl-CoA + FAD <=> 3-Methylcrotonyl-CoA + FADH2 (R04095, EC 1.3.8.4, 1.3.8.7). Catalysed by acyl-CoA dehydrogenase: 115996726; isovaleryl-CoA dehydrogenase: 116025595.
6) 3-Methylcrotonyl-CoA <=> 3-Methylglutaconyl-CoA. ATP + 3-Methylcrotonyl-CoA + HCO3- <=> ADP + Orthophosphate + 3-Methylglutaconyl-CoA (R04138, EC 6.4.1.4). Catalysed by 3-methylcrotonyl-CoA carboxylase alpha subunit: 116025447; 3-methylcrotonyl-CoA carboxylase beta subunit: 116032367.
7) 3-Methylglutaconyl-CoA <=> (S)-3-Hydroxy-3-methylglutaryl-CoA. (S)-3-Hydroxy-3-methylglutaryl-CoA <=> 3-Methylglutaconyl-CoA + H2O (R02085, EC 4.2.1.18). Catalysed by methylglutaconyl-CoA hydratase: 115998532, 116013760.
8) (S)-3-Hydroxy-3-methylglutaryl-CoA <=> Acetoacetate. (S)-3-Hydroxy-3-methylglutaryl-CoA <=> Acetyl-CoA + Acetoacetate (R01360, EC 4.1.3.4). Catalysed by hydroxymethylglutaryl-CoA lyase: 116007322, 116016924.

Reaction sequence 21 (genes listed for only part of it):
1) L-Aspartate <=> 4-Phospho-L-aspartate. ATP + L-Aspartate <=> ADP + 4-Phospho-L-aspartate (R00480, EC 2.7.2.4). Catalysed by aspartate kinase: 116019568, 116021681; bifunctional aspartokinase / homoserine dehydrogenase 1: 116016430, 116032501.
2) 4-Phospho-L-aspartate <=> L-Aspartate 4-semialdehyde. L-Aspartate 4-semialdehyde + Orthophosphate + NADP+ <=> 4-Phospho-L-aspartate + NADPH + H+ (R02291, EC 1.2.1.11). Catalysed by aspartate-semialdehyde dehydrogenase: 115998041, 116025926.
3) L-Aspartate 4-semialdehyde <=> L-Homoserine. L-Homoserine + NAD+ <=> L-Aspartate 4-semialdehyde + NADH + H+ (R01773, EC 1.1.1.3). Catalysed by bifunctional aspartokinase / homoserine dehydrogenase 1: 116016430, 116032501. Alternatively: L-Homoserine + NADP+ <=> L-Aspartate 4-semialdehyde + NADPH + H+ (R01775, EC 1.1.1.3). Catalysed by bifunctional aspartokinase / homoserine dehydrogenase 1: 116016430, 116032501.
4) L-Homoserine <=> O-Succinyl-L-homoserine. Reaction R01777. No gene is listed for this step.
5) O-Succinyl-L-homoserine <=> L-Cystathionine. O-Succinyl-L-homoserine + L-Cysteine <=> L-Cystathionine + Succinate (R03260, EC 2.5.1.48). Catalysed by cystathionine gamma-synthase: 116013287.
6) From the product of step 3: L-Homoserine <=> O-Phospho-L-homoserine. ATP + L-Homoserine <=> ADP + O-Phospho-L-homoserine (R01771, EC 2.7.1.39). Catalysed by homoserine kinase: 115996118, 116012221.
7) O-Phospho-L-homoserine <=> L-Cystathionine. O-Phospho-L-homoserine + L-Cysteine <=> L-Cystathionine + Orthophosphate (R13363, EC 2.5.1.160). Catalysed by plant cystathionine gamma-synthase: 116013287.
8) L-Cystathionine <=> L-Homocysteine. L-Cystathionine + H2O <=> L-Homocysteine + Ammonia + Pyruvate (R01286, EC 4.4.1.13). Catalysed by cysteine-S-conjugate beta-lyase: 116030049.
9) L-Homocysteine <=> L-Methionine. 5-Methyltetrahydropteroyltri-L-glutamate + L-Homocysteine <=> Tetrahydropteroyltri-L-glutamate + L-Methionine (R04405, EC 2.1.1.14). Catalysed by 5-methyltetrahydropteroyltriglutamate--homocysteine methyltransferase: 115998702, 116006605, 116024978, 116029208.

Reaction sequence 22:
1) D-Glyceraldehyde 3-phosphate + Pyruvate <=> 1-Deoxy-D-xylulose 5-phosphate. Pyruvate + D-Glyceraldehyde 3-phosphate <=> 1-Deoxy-D-xylulose 5-phosphate + CO2 (R05636, EC 2.2.1.7). Catalysed by 1-deoxy-D-xylulose-5-phosphate synthase: 115999758, 116005486, 116010426, 116017240, 116028371.
2) 1-Deoxy-D-xylulose 5-phosphate <=> 2-C-Methyl-D-erythritol 4-phosphate. 2-C-Methyl-D-erythritol 4-phosphate + NADP+ <=> 1-Deoxy-D-xylulose 5-phosphate + NADPH + H+ (R05688, EC 1.1.1.267). Catalysed by 1-deoxy-D-xylulose-5-phosphate reductoisomerase: 115997444, 116011106.
3) 2-C-Methyl-D-erythritol 4-phosphate <=> 4-(Cytidine 5'-diphospho)-2-C-methyl-D-erythritol. 2-C-Methyl-D-erythritol 4-phosphate + CTP <=> 4-(Cytidine 5'-diphospho)-2-C-methyl-D-erythritol + Diphosphate (R05633, EC 2.7.7.60). Catalysed by 2-C-methyl-D-erythritol 4-phosphate cytidylyltransferase: 116006876.
4) 4-(Cytidine 5'-diphospho)-2-C-methyl-D-erythritol <=> 2-Phospho-4-(cytidine 5'-diphospho)-2-C-methyl-D-erythritol. 4-(Cytidine 5'-diphospho)-2-C-methyl-D-erythritol + ATP <=> 2-Phospho-4-(cytidine 5'-diphospho)-2-C-methyl-D-erythritol + ADP (R05634, EC 2.7.1.148). Catalysed by 4-diphosphocytidyl-2-C-methyl-D-erythritol kinase: 116015164.
5) 2-Phospho-4-(cytidine 5'-diphospho)-2-C-methyl-D-erythritol <=> 2-C-Methyl-D-erythritol 2,4-cyclodiphosphate. 2-Phospho-4-(cytidine 5'-diphospho)-2-C-methyl-D-erythritol <=> 2-C-Methyl-D-erythritol 2,4-cyclodiphosphate + CMP (R05637, EC 4.6.1.12). Catalysed by 2-C-methyl-D-erythritol 2,4-cyclodiphosphate synthase: 115998190.
6) 2-C-Methyl-D-erythritol 2,4-cyclodiphosphate <=> 1-Hydroxy-2-methyl-2-butenyl 4-diphosphate. 2-C-Methyl-D-erythritol 2,4-cyclodiphosphate + 2 Reduced ferredoxin <=> 1-Hydroxy-2-methyl-2-butenyl 4-diphosphate + H2O + 2 Oxidized ferredoxin (R08689, EC 1.17.7.1). Catalysed by (E)-4-hydroxy-3-methylbut-2-enyl-diphosphate synthase: 116004422. Alternatively: 1-Hydroxy-2-methyl-2-butenyl 4-diphosphate + H2O + Oxidized flavodoxin <=> 2-C-Methyl-D-erythritol 2,4-cyclodiphosphate + Reduced flavodoxin (R10859, EC 1.17.7.3). Catalysed by (E)-4-hydroxy-3-methylbut-2-enyl-diphosphate synthase: 116004422.
7) 1-Hydroxy-2-methyl-2-butenyl 4-diphosphate <=> Isopentenyl diphosphate. 1-Hydroxy-2-methyl-2-butenyl 4-diphosphate + 2 Reduced ferredoxin + 2 H+ <=> Isopentenyl diphosphate + 2 Oxidized ferredoxin + H2O (R05884, EC 1.17.7.4). Catalysed by 4-hydroxy-3-methylbut-2-en-1-yl diphosphate reductase: 116030381, 116030665.
8) Isopentenyl diphosphate <=> Dimethylallyl diphosphate (R01123, EC 5.3.3.2). Catalysed by isopentenyl-diphosphate Delta-isomerase: 116005363, 116022372.

Reaction sequence 23:
1) L-Aspartate <=> 4-Phospho-L-aspartate. Reaction R00480 (116019568, 116021681, 116016430, 116032501), as in step 1 of reaction sequence 21.
2) 4-Phospho-L-aspartate <=> L-Aspartate 4-semialdehyde. Reaction R02291 (115998041, 116025926), as in step 2 of reaction sequence 21.
3) L-Aspartate 4-semialdehyde <=> (2S,4S)-4-Hydroxy-2,3,4,5-tetrahydrodipicolinate. L-Aspartate 4-semialdehyde + Pyruvate <=> (2S,4S)-4-Hydroxy-2,3,4,5-tetrahydrodipicolinate + H2O (R10147, EC 4.3.3.7). Catalysed by 4-hydroxy-tetrahydrodipicolinate synthase: 116026161.
4) (2S,4S)-4-Hydroxy-2,3,4,5-tetrahydrodipicolinate <=> 2,3,4,5-Tetrahydrodipicolinate. 2,3,4,5-Tetrahydrodipicolinate + NAD+ + H2O <=> (2S,4S)-4-Hydroxy-2,3,4,5-tetrahydrodipicolinate + NADH + H+ (R04198, EC 1.17.1.8). Catalysed by 4-hydroxy-tetrahydrodipicolinate reductase: 116021746, 116022794. Alternatively: 2,3,4,5-Tetrahydrodipicolinate + NADP+ + H2O <=> (2S,4S)-4-Hydroxy-2,3,4,5-tetrahydrodipicolinate + NADPH + H+ (R04199, EC 1.17.1.8). Catalysed by 4-hydroxy-tetrahydrodipicolinate reductase: 116021746, 116022794.
5) 2,3,4,5-Tetrahydrodipicolinate <=> LL-2,6-Diaminoheptanedioate. LL-2,6-Diaminoheptanedioate + 2-Oxoglutarate <=> 2,3,4,5-Tetrahydrodipicolinate + L-Glutamate + H2O (R07613, EC 2.6.1.83). Catalysed by LL-diaminopimelate aminotransferase: 116029270, 116032051.
6) LL-2,6-Diaminoheptanedioate <=> meso-2,6-Diaminoheptanedioate (R02735, EC 5.1.1.7). Catalysed by diaminopimelate epimerase: 116021748.
7) meso-2,6-Diaminoheptanedioate <=> L-Lysine. meso-2,6-Diaminoheptanedioate <=> L-Lysine + CO2 (R00451, EC 4.1.1.20). Catalysed by diaminopimelate decarboxylase: 116033658.

Reaction sequence 24:
1) ADP <=> dADP. dADP + Thioredoxin disulfide + H2O <=> Thioredoxin + ADP (R02017, EC 1.17.4.1). Catalysed by ribonucleoside-diphosphate reductase subunit M1: 116011824, 116020920; ribonucleoside-diphosphate reductase subunit M2: 116017517, 116021836.
2) dADP <=> dATP. ATP + dADP <=> ADP + dATP (R01137, EC 2.7.4.6). Catalysed by nucleoside-diphosphate kinase: 115996764, 116016452, 116032914.
3) New starting compound: GDP <=> dGDP. dGDP + Thioredoxin disulfide + H2O <=> GDP + Thioredoxin (R02019, EC 1.17.4.1). Catalysed by ribonucleoside-diphosphate reductase subunit M1: 116011824, 116020920; ribonucleoside-diphosphate reductase subunit M2: 116017517, 116021836.
4) dGDP <=> dGTP. ATP + dGDP <=> ADP + dGTP (R01857, EC 2.7.4.6). Catalysed by nucleoside-diphosphate kinase: 115996764, 116016452, 116032914.
5) New starting compound: CDP <=> dCDP. dCDP + Thioredoxin disulfide + H2O <=> Thioredoxin + CDP (R02024, EC 1.17.4.1). Catalysed by ribonucleoside-diphosphate reductase subunit M1: 116011824, 116020920; ribonucleoside-diphosphate reductase subunit M2: 116017517, 116021836.
6) dCDP <=> dCTP. ATP + dCDP <=> ADP + dCTP (R02326, EC 2.7.4.6). Catalysed by nucleoside-diphosphate kinase: 115996764, 116016452, 116032914.
7) New starting compound: UDP <=> dUDP. dUDP + Thioredoxin disulfide + H2O <=> Thioredoxin + UDP (R02018, EC 1.17.4.1). Catalysed by ribonucleoside-diphosphate reductase subunit M1: 116011824, 116020920; ribonucleoside-diphosphate reductase subunit M2: 116017517, 116021836.
8) dUDP <=> dUTP. ATP + dUDP <=> ADP + dUTP (R02331, EC 2.7.4.6). Catalysed by nucleoside-diphosphate kinase: 115996764, 116016452, 116032914.

Reaction sequence 25:
1) Oxaloacetate + Acetyl-CoA <=> Citrate. Citrate + CoA <=> Acetyl-CoA + H2O + Oxaloacetate (R00351, EC 2.3.3.1). Catalysed by citrate synthase: 115996374, 116011431, 116016694.
2) Citrate <=> Isocitrate. Citrate <=> cis-Aconitate + H2O (R01325, EC 4.2.1.3). Catalysed by aconitate hydratase: 115996856, 116003959. Then: Isocitrate <=> cis-Aconitate + H2O (R01900, EC 4.2.1.3). Catalysed by aconitate hydratase: 115996856, 116003959. Alternatively: Citrate <=> Isocitrate (R01324, EC 4.2.1.3). Catalysed by aconitate hydratase: 115996856, 116003959.
3) Isocitrate <=> 2-Oxoglutarate. Isocitrate + NADP+ <=> Oxalosuccinate + NADPH + H+ (R01899, EC 1.1.1.42). Catalysed by isocitrate dehydrogenase: 115999269, 116013622, 116020277, 116020613. Then: Oxalosuccinate <=> 2-Oxoglutarate + CO2 (R00268, EC 1.1.1.42). Catalysed by isocitrate dehydrogenase: 115999269, 116013622, 116020277, 116020613. Alternatively: Isocitrate + NADP+ <=> 2-Oxoglutarate + CO2 + NADPH + H+ (R00267, EC 1.1.1.42). Catalysed by isocitrate dehydrogenase: 115999269, 116013622, 116020277, 116020613. Alternatively: Isocitrate + NAD+ <=> 2-Oxoglutarate + CO2 + NADH + H+ (R00709, EC 1.1.1.41). Catalysed by isocitrate dehydrogenase (NAD+): 116001219, 116013559, 116022519, 116027265.

Reaction sequence 26:
1) D-Fructose 6-phosphate <=> D-Mannose 6-phosphate. D-Mannose 6-phosphate <=> D-Fructose 6-phosphate (R00772, EC 5.3.1.8). Catalysed by mannose-6-phosphate isomerase: 116000460, 116012605.
2) D-Mannose 6-phosphate <=> D-Mannose 1-phosphate (R01818, EC 5.4.2.8). Catalysed by phosphomannomutase: 115995820, 116017723.
3) D-Mannose 1-phosphate <=> GDP-mannose. GTP + D-Mannose 1-phosphate <=> Diphosphate + GDP-mannose (R00885, EC 2.7.7.13). Catalysed by mannose-1-phosphate guanylyltransferase: 115997222, 115999222, 116018785, 116018922, 116018963.
4) GDP-mannose <=> GDP-L-galactose (R00889, EC 5.1.3.18). Catalysed by GDP-D-mannose 3', 5'-epimerase: 115999714, 116030730.
5) GDP-L-galactose <=> beta-L-Galactose 1-phosphate. GDP-L-galactose + D-Mannose 1-phosphate <=> beta-L-Galactose 1-phosphate + GDP-mannose (R07678, EC 2.7.7.69). Catalysed by GDP-L-galactose phosphorylase: 115999799, 116029063.
6) beta-L-Galactose 1-phosphate <=> L-Galactose. beta-L-Galactose 1-phosphate + H2O <=> L-Galactose + Orthophosphate (R07674, EC 3.1.3.93). Catalysed by inositol-phosphate phosphatase / L-galactose 1-phosphate phosphatase: 116032181; inositol-phosphate phosphatase / L-galactose 1-phosphate phosphatase / histidinol-phosphatase: 116015736.
7) L-Galactose <=> L-Galactono-1,4-lactone. L-Galactose + NAD+ <=> L-Galactono-1,4-lactone + NADH + H+ (R07675, EC 1.1.1.316). Catalysed by L-galactose dehydrogenase: 116031480.
8) L-Galactono-1,4-lactone <=> Ascorbate. L-Galactono-1,4-lactone + 2 Ferricytochrome c <=> Ascorbate + 2 Ferrocytochrome c + 2 H+ (R00640, EC 1.3.2.3). Catalysed by L-galactono-1,4-lactone dehydrogenase: 116006922.

Reaction sequence 27:
1) Geranylgeranyl diphosphate <=> ent-Copalyl diphosphate (R02068, EC 5.5.1.13). Catalysed by ent-copalyl diphosphate synthase: 116015103.
2) ent-Copalyl diphosphate <=> ent-Kaurene. ent-Copalyl diphosphate <=> ent-Kaurene + Diphosphate (R05092, EC 4.2.3.19). Catalysed by ent-kaurene synthase: 115998579.
3) ent-Kaurene <=> Kaur-16-en-18-ol. ent-Kaurene + [Reduced NADPH---hemoprotein reductase] + Oxygen <=> Kaur-16-en-18-ol + [Oxidized NADPH---hemoprotein reductase] + H2O (R06291, EC 1.14.14.86). Catalysed by ent-kaurene oxidase: 116023321.
4) Kaur-16-en-18-ol <=> Kaur-16-en-18-al. Kaur-16-en-18-ol + [Reduced NADPH---hemoprotein reductase] + Oxygen <=> Kaur-16-en-18-al + [Oxidized NADPH---hemoprotein reductase] + 2 H2O (R06292, EC 1.14.14.86). Catalysed by ent-kaurene oxidase: 116023321.
5) Kaur-16-en-18-al <=> Kaur-16-en-18-oic acid. Kaur-16-en-18-al + [Reduced NADPH---hemoprotein reductase] + Oxygen <=> Kaur-16-en-18-oic acid + [Oxidized NADPH---hemoprotein reductase] + H2O (R06293, EC 1.14.14.86). Catalysed by ent-kaurene oxidase: 116023321.
6) Kaur-16-en-18-oic acid <=> ent-7alpha-Hydroxykaur-16-en-19-oic acid. Kaur-16-en-18-oic acid + [Reduced NADPH---hemoprotein reductase] + Oxygen <=> ent-7alpha-Hydroxykaur-16-en-19-oic acid + [Oxidized NADPH---hemoprotein reductase] + H2O (R06294, EC 1.14.14.107). Catalysed by ent-kaurenoic acid monooxygenase: 115996900, 116028387, 116030480.

Name of this pathway: Metabolic pathways - Ipomoea triloba (trilobed morning glory)
KEGG pathway itr01100
